One subsystem of EMBL GEMs Advenella mimigardefordensis DPN7, a genome-scale metabolic model of Advenella mimigardefordensis DPN7: 7 reactions and 1 gene.
The model file names no subsystems; reactions are grouped by the subsystem or pathway that their identifiers have in BiGG, VMH, KEGG or MetaCyc, so a group may be only a fragment of its pathway.

- O2 + Ethanesulfonate + Flavin mononucleotide reduced → Acetaldehyde + FMN + H+ + H2O + Sulfite in the cytosol. FMN dependent monooxygenase  ethanesulfonate, encoded by WP_025370850.1.
- Methanesulfonate + O2 + Flavin mononucleotide reduced → Formaldehyde + FMN + H+ + H2O + Sulfite in the cytosol. FmnRD dependent monooxygenase  methanesulfonate, encoded by WP_025370850.1.
- O2 + Butanesulfonate + Flavin mononucleotide reduced → Butanal + FMN + H+ + H2O + Sulfite in the cytosol. FMN dependent monooxygenase  butanesulfonate, encoded by WP_025370850.1.
- O2 + Flavin mononucleotide reduced + Hexanesulfonate → FMN + H+ + H2O + Sulfite + Hexanal in the cytosol. FMN dependent monooxygenase  hexanesulfonate, encoded by WP_025370850.1.
- O2 + Taurine + Flavin mononucleotide reduced → FMN + H+ + H2O + Sulfite + Aminoacetaldehyde in the cytosol. FMN dependent monooxygenase  taurine, encoded by WP_025370850.1.
- O2 + Flavin mononucleotide reduced + Sulfoacetate → FMN + Glyoxylate + H+ + H2O + Sulfite in the cytosol. FMN dependent monooxygenase  sulfoacetate, encoded by WP_025370850.1.
- O2 + Flavin mononucleotide reduced + Isethionate → FMN + Glycolaldehyde + H+ + H2O + Sulfite in the cytosol. FMN dependent monooxygenase  isethionate, encoded by WP_025370850.1.

Subsystem: Phosphate and sulfur